# Acarbose and validamycin biosynthesis - Methylomonas sp. UP202
KEGG pathway meup00525
Organism: Methylomonas sp. UP202 (Prokaryotes > Bacteria > other Gammaproteobacteria > Methylomonas)
Genes are placed on KEGG's reference pathway by orthology. The organism may not use every step.
Only part of this genome's gene assignments is listed here.
Class: Metabolism > Biosynthesis of other secondary metabolites

Reactions:
  D-Glucose 1-phosphate => dTDP-glucose. dTTP + D-Glucose 1-phosphate <=> Diphosphate + dTDP-glucose (R02328, EC 2.7.7.24). Catalysed by glucose-1-phosphate thymidylyltransferase: rfbA (QC632_08520).
  dTDP-glucose => dTDP-4-oxo-6-deoxy-D-glucose. dTDP-glucose <=> dTDP-4-oxo-6-deoxy-D-glucose + H2O (R06513, EC 4.2.1.46). Catalysed by dTDP-glucose 4,6-dehydratase: rfbB (QC632_08510).
